Folate biosynthesis in Clostridium sp. CAG:413
Subsystem of 1262803.0 (lanl/friendlyNets), a genome-scale metabolic model of Clostridium sp. CAG:413. It holds 11 reactions and 7 genes.
The model file names no subsystems; reactions are grouped by the subsystem or pathway that their identifiers have in BiGG, VMH, KEGG or MetaCyc, so a group may be only a fragment of its pathway.

reaction | equation | compartment | EC | gene rule | PMID
rxn00302_c0: GTP 8,9-hydrolase | H2O + GTP → Formamidopyrimidine nucleoside triphosphate | cytosol | 3.5.4.16 | CDC10578.1 | -
rxn03419_c0: formamidopyrimidine nucleoside triphosphate amidohydrolase | Formamidopyrimidine nucleoside triphosphate + H2O ⇌ Formate + 2,5-Diaminopyrimidine nucleoside triphosphate + H+ | cytosol | 3.5.4.16 | CDC10578.1 | -
rxn03421_c0: 2,5-Diaminopyrimidine nucleoside triphosphate mutase | 2,5-Diaminopyrimidine nucleoside triphosphate ⇌ 2,5-Diamino-6-(5'-triphosphoryl-3',4'-trihydroxy-2'-oxopentyl)- amino-4-oxopyrimidine | cytosol | 3.5.4.16 | CDC10578.1 | -
rxn03174_c0: 2-Amino-4-hydroxy-6-(erythro-1,2,3-trihydroxypropyl) dihydropteridine triphosphate hydrolase | 2,5-Diamino-6-(5'-triphosphoryl-3',4'-trihydroxy-2'-oxopentyl)- amino-4-oxopyrimidine → 7,8-Dihydroneopterin 3'-triphosphate + H2O | cytosol | 3.5.4.16 | CDC10578.1 | -
rxn03167_c0: 2-Amino-4-hydroxy-6-(erythro-1,2,3-trihydroxypropyl) dihydropteridine triphosphate phosphohydrolase (alkaline optimum) | 3 H2O + 7,8-Dihydroneopterin 3'-triphosphate → 3 Phosphate + 3 H+ + Dihydroneopterin | cytosol | 3.1.3.1 | CDC10025.1 or CDC09641.1 | -
rxn02504_c0: 2-amino-4-hydroxy-6-(D-erythro-1,2,3-trihydroxypropyl)-7,8-dihydropteridine glycolaldehyde-lyase | Dihydroneopterin ⇌ Glycolaldehyde + 6-hydroxymethyl dihydropterin | cytosol | 4.1.2.25 | CDC10583.1 | -
rxn02503_c0: ATP:2-amino-4-hydroxy-6-hydroxymethyl-7,8-dihydropteridine 6'-pyrophosphotransferase | ATP + 6-hydroxymethyl dihydropterin → AMP + H+ + 2-Amino-4-hydroxy-6-hydroxymethyl-7-8-dihydropteridinediphosphate | cytosol | 2.7.6.3 | CDC10585.1 | -
rxn02201_c0: 2-amino-4-hydroxy-6-hydroxymethyl-7,8-dihydropteridine-diphosphate:4-aminobenzoate 2-amino-4-hydroxydihydropteridine-6-methenyltransferase | ABEE + 2-Amino-4-hydroxy-6-hydroxymethyl-7-8-dihydropteridinediphosphate → PPi + H+ + Dihydropteroate | cytosol | 2.5.1.15 | CDC10580.1 or CDC10585.1 | -
rxn02200_c0: 2-amino-4-hydroxy-6-hydroxymethyl-7,8-dihydropteridine:4-aminobenzoate 2-amino-4-hydroxydihydropteridine-6-methenyltransferase | ABEE + 6-hydroxymethyl dihydropterin ⇌ H2O + Dihydropteroate | cytosol | 2.5.1.15 | CDC10580.1 or CDC10585.1 | -
rxn01603_c0: 7,8-dihydropteroate:L-glutamate ligase (ADP-forming) | ATP + L-Glutamate + Dihydropteroate → ADP + Phosphate + H+ + Dihydrofolate | cytosol | 6.3.2.12, 6.3.2.17 | CDC12538.1 and CDC12538.1 | -
rxn00689_c0: Tetrahydrofolate:L-glutamate gamma-ligase (ADP-forming) | ATP + L-Glutamate + Tetrahydrofolate → THF-L-glutamate + ADP + Phosphate + H+ | cytosol | 6.3.2.17 | CDC12538.1 | -

Genes: CDC10580.1, CDC10585.1, CDC10583.1, CDC10578.1, CDC10025.1, CDC09641.1, CDC12538.1